One subsystem of SRR9205580.asm1 (Gibbons-Lab/2021_microbiome_course_data), a genome-scale metabolic model of an organism or community that the file does not name: 28 reactions and 36 genes.
The model file names no subsystems; reactions are grouped by the subsystem or pathway that their identifiers have in BiGG, VMH, KEGG or MetaCyc, so a group may be only a fragment of its pathway.

1. Alcohol dehydrogenase (ethanol, NADP), EC 1.1.1.1, 1.1.1.184, 1.1.1.2, 1.1.1.21, 1.1.1.71
   Ethanol + NADP+ <-> Acetaldehyde + H+ + NADPH  (cytosol)
   Genes: k141_46_239 or k141_46_345
   KEGG R00746; MetaNetX MNXR95726

2. Enolase, EC 4.2.1.11
   D-Glycerate 2-phosphate <-> H2O + Phosphoenolpyruvate  (cytosol)
   Genes: k141_39_146 or k141_7_43
   Rhea 10164, 10165; KEGG R00658; MetaNetX MNXR97932

3. Pyruvate kinase, EC 2.7.1.40
   ADP + H+ + Phosphoenolpyruvate -> ATP + Pyruvate  (cytosol)
   Genes: k141_25_47 or k141_28_164
   Rhea 18157, 18158; KEGG R00200; MetaNetX MNXR103371

4. Pyruvate dehydrogenase, EC 1.2.1.51, 1.2.4.1, 1.8.1.4, 2.3.1.12
   CoA + NAD+ + Pyruvate -> Acetyl-CoA + CO2 + NADH  (cytosol)
   Genes: k141_34_35 or k141_39_97 or (k141_34_35 and k141_39_96) or (k141_34_35 and k141_39_97) or (k141_39_33 and k141_39_96) or (k141_39_95 and k141_39_97) or (k141_39_96 and k141_39_97) or (k141_34_35 and k141_39_33 and k141_39_96) or (k141_34_35 and k141_39_96 and k141_39_97)
   Rhea 28042, 28043; KEGG R00209; MetaNetX MNXR102425

5. Pyruvate-ferredoxin oxidoreductase, EC 1.2.7.1, 1.2.7.11
   CoA + 2 Oxidized ferredoxin + Pyruvate -> Acetyl-CoA + CO2 + 2 Reduced ferredoxin + H+  (cytosol)
   Genes: k141_12_231
   KEGG R01196; MetaNetX MNXR103066

6. Phosphoenolpyruvate synthase, EC 2.7.9.2
   ATP + H2O + Pyruvate -> AMP + 2 H+ + Phosphoenolpyruvate + Phosphate  (cytosol)
   Genes: k141_46_391
   Rhea 11364, 11365; KEGG R00199; MetaNetX MNXR103140

7. Glucose-1-phosphatase, EC 3.1.3.10
   D-Glucose 1-phosphate + H2O -> D-Glucose + Phosphate  (cytosol)
   Genes: k141_34_178 or k141_34_75
   Rhea 19933, 19934; KEGG R00304; MetaNetX MNXR99844

8. Aldose 1-epimerase (glucose)
   D-Glucose (glc__bD_c) <-> D-Glucose (glc__D_c)  (cytosol)
   Genes: k141_25_67
   MetaNetX MNXR138465

9. Hexokinase (D-glucose:ATP), EC 2.7.1.1, 2.7.1.2
   ATP + D-Glucose -> ADP + D-Glucose 6-phosphate + H+  (cytosol)
   Genes: k141_23_57 or k141_40_101
   Rhea 17825, 17826; KEGG R00299; MetaNetX MNXR100612

10. Glucose-6-phosphate phosphatase, EC 3.1.3.58, 3.1.3.9
   D-Glucose 6-phosphate + H2O -> D-Glucose + Phosphate  (cytosol)
   Genes: k141_34_75
   Rhea 16689, 16690; KEGG R00303; MetaNetX MNXR99912

11. Glucose-6-phosphate isomerase, EC 5.3.1.9
   D-Glucose 6-phosphate <-> D-Fructose 6-phosphate  (cytosol)
   Genes: k141_46_176
   MetaNetX MNXR102535

12. Glucose 6 phosphate isomerase, EC 5.3.1.9
   Beta D glucose 6 phosphate <-> D-Fructose 6-phosphate  (cytosol)
   Genes: k141_46_176
   KEGG R03321; MetaNetX MNXR99910

13. Phosphofructokinase, EC 2.7.1.11
   ATP + D-Fructose 6-phosphate -> ADP + D-Fructose 1,6-bisphosphate + H+  (cytosol)
   Genes: k141_27_32 or k141_34_245 or k141_34_56
   Rhea 16109, 16110; MetaNetX MNXR102507

14. Fructose-bisphosphate aldolase, EC 4.1.2.13
   D-Fructose 1,6-bisphosphate <-> Dihydroxyacetone phosphate + Glyceraldehyde 3-phosphate  (cytosol)
   Genes: k141_12_149
   Rhea 14729, 14730; KEGG R01068; MetaNetX MNXR99459

15. Triose-phosphate isomerase, EC 5.3.1.1
   Dihydroxyacetone phosphate <-> Glyceraldehyde 3-phosphate  (cytosol)
   Genes: k141_25_3 or k141_28_28
   Rhea 18585, 18586; KEGG R01015; MetaNetX MNXR104918

16. Glyceraldehyde-3-phosphate dehydrogenase, EC 1.2.1.12, 1.2.1.59
   Glyceraldehyde 3-phosphate + NAD+ + Phosphate <-> 3-Phospho-D-glyceroyl phosphate + H+ + NADH  (cytosol)
   Genes: k141_25_4 or k141_28_4
   Rhea 10300, 10301; KEGG R01061; MetaNetX MNXR100040

17. Glyceraldehyde-3-phosphate dehydrogenase (NAD(P)+) (phosphorylating), EC 1.2.1.13, 1.2.1.59
   3-Phospho-D-glyceroyl phosphate + H+ + NADPH -> Glyceraldehyde 3-phosphate + NADP+ + Phosphate  (cytosol)
   Genes: k141_25_4 or k141_28_4
   Rhea 10296, 10297; KEGG R01063; MetaNetX MNXR100041

18. GD3P2
   Glyceraldehyde 3-phosphate + H2O + NADP+ -> 3-Phospho-D-glycerate + 2 H+ + NADPH  (cytosol)
   Genes: k141_46_83

19. Phosphoglycerate kinase, EC 2.7.2.3
   3-Phospho-D-glycerate + ATP <-> 3-Phospho-D-glyceroyl phosphate + ADP  (cytosol)
   Genes: k141_25_3
   Rhea 14801, 14802; KEGG R01512; MetaNetX MNXR102538

20. Phosphoglycerate mutase, EC 5.4.2.1, 5.4.2.11, 5.4.2.12
   D-Glycerate 2-phosphate <-> 3-Phospho-D-glycerate  (cytosol)
   Genes: k141_12_201 or k141_28_273
   Rhea 15901, 15902; KEGG R01518; MetaNetX MNXR102547

21. Fructose-bisphosphatase, EC 3.1.3.11
   D-Fructose 1,6-bisphosphate + H2O -> D-Fructose 6-phosphate + Phosphate  (cytosol)
   Genes: k141_17_43 or k141_34_178
   Rhea 11064, 11065; MetaNetX MNXR99465

22. Glucose-6-phosphateisomerase,glycosome
   Alpha-D-glucose 6 phosphate <-> D-Fructose 6-phosphate  (cytosol)
   Genes: k141_46_176

23. Glycine-cleavage complex, EC 1.8.1.4
   Dihydrolipolprotein H2S2X + NAD+ -> H+ + Lipoylprotein S2X + NADH  (cytosol)
   Genes: k141_34_35 or (k141_28_147 and k141_28_148 and k141_34_35)
   KEGG R03815; MetaNetX MNXR100069

24. Glucokinase/hexokinase (glc-A)
   ATP + Alpha D-glucose -> ADP + Alpha-D-glucose 6 phosphate + H+  (cytosol)
   Genes: k141_23_57 or k141_40_101

25. Phosphoglucomutase, EC 5.4.2.2, 5.4.2.5
   D-Glucose 1-phosphate <-> Alpha-D-glucose 6 phosphate  (cytosol)
   Genes: k141_40_173
   Rhea 23536, 23537; KEGG R00959; MetaNetX MNXR102528

26. Phosphoenolpyruvate carboxykinase (GTP), EC 4.1.1.32
   GTP + Oxaloacetate -> CO2 + GDP + Phosphoenolpyruvate  (cytosol)
   Genes: k141_7_70
   Rhea 10388, 10389; KEGG R00431; MetaNetX MNXR102487

27. 1,4-alpha-glucan branching enzyme (glycogen -> bglycogen), EC 2.4.1.18
   Glycogen C6H10O5 -> Branching glycogen  (cytosol)
   Genes: k141_46_396
   MetaNetX MNXR100155

28. Glycogen debranching enzyme (bglycogen -> glycogen), EC 2.4.1.18
   Branching glycogen -> Glycogen C6H10O5  (cytosol)
   MetaNetX MNXR100155

Genes: k141_46_239, k141_46_345, k141_39_146, k141_7_43, k141_12_149, k141_17_43, k141_34_178, k141_34_75, k141_46_176, k141_25_67, k141_25_4, k141_28_4, k141_34_35, k141_28_147, k141_28_148, k141_46_83, k141_46_396, k141_23_57, k141_40_101, k141_39_97, k141_39_96, k141_39_33, k141_39_95, k141_7_70, k141_27_32, k141_34_245, k141_34_56, k141_40_173, k141_25_3, k141_12_201, k141_28_273, k141_12_231, k141_46_391, k141_25_47, k141_28_164, k141_28_28

Subsystem: Glycolysis / Gluconeogenesis